One subsystem of KBase model GCF_000164695.2, a genome-scale metabolic model of Rothia dentocariosa ATCC 17931: 9 reactions and 10 genes.
The model file names no subsystems; reactions are grouped by the subsystem or pathway that their identifiers have in BiGG, VMH, KEGG or MetaCyc, so a group may be only a fragment of its pathway.

1. (S)-1-pyrroline-5-carboxylate:NAD+ oxidoreductase, EC 1.5.1.12
   2 H2O + NAD + 1-Pyrroline-5-carboxylate ⇌ NADH + L-Glutamate + H+  (cytosol)
   Genes: HMPREF0733_RS07840

2. L-glutamine:D-fructose-6-phosphate isomerase (deaminating), EC 2.6.1.16
   L-Glutamine + D-fructose-6-phosphate ⇌ L-Glutamate + D-Glucosamine phosphate  (cytosol)
   Genes: glmS [HMPREF0733_RS01235]

3. L-Glutamate:NAD+ oxidoreductase (deaminating), EC 1.4.1.2, 1.4.1.3, 1.4.1.4
   H2O + NAD + L-Glutamate ⇌ NADH + NH3 + 2-Oxoglutarate + H+  (cytosol)
   Genes: HMPREF0733_RS03910

4. 4-Aminobutanoate:2-oxoglutarate aminotransferase, EC 2.6.1.19
   2-Oxoglutarate + GABA ⇌ L-Glutamate + 4-Oxobutanoate  (cytosol)
   Genes: gabT [HMPREF0733_RS09265]

5. L-Glutamate:ammonia ligase (ADP-forming), EC 6.3.1.2
   ATP + NH3 + L-Glutamate → ADP + Phosphate + L-Glutamine + H+  (cytosol)
   Genes: glnA [HMPREF0733_RS00065] and HMPREF0733_RS08055

6. L-Glutamine amidohydrolase, EC 3.5.1.2, 3.5.1.38, 6.3.5.4
   H2O + L-Glutamine → NH3 + L-Glutamate  (cytosol)
   Genes: HMPREF0733_RS09880

7. L-Aspartate:2-oxoglutarate aminotransferase, EC 2.6.1.1
   2-Oxoglutarate + L-Aspartate ⇌ L-Glutamate + Oxaloacetate  (cytosol)
   Genes: HMPREF0733_RS01655 and HMPREF0733_RS00960

8. L-aspartate:L-glutamine amido-ligase (AMP-forming), EC 6.3.5.4
   H2O + ATP + L-Aspartate + L-Glutamine → PPi + AMP + L-Glutamate + 2 H+ + L-Asparagine  (cytosol)

9. Succinate-semialdehyde:NADP+ oxidoreductase, EC 1.2.1.16, 1.2.1.79
   H2O + NADP + 4-Oxobutanoate → NADPH + Succinate + 2 H+  (cytosol)
   Genes: HMPREF0733_RS09275

Genes: HMPREF0733_RS09275, glmS, HMPREF0733_RS07840, HMPREF0733_RS03910, gabT, glnA, HMPREF0733_RS08055, HMPREF0733_RS09880, HMPREF0733_RS01655, HMPREF0733_RS00960

Subsystem: Alanine, aspartate and glutamate metabolism